halo_metacycmodel_60 (Halo-GEM): sucrose degradation III (sucrose invertase)
Organism: an organism that the file does not name
3 reactions and 4 genes.

- ATP + D-Glucose → ADP + D-glucose-6-phosphate + H+ in the system. glucokinase;alpha-D-glucopyranose 6-kinase;ATP:D-glucose 6-phosphotransferase;hexokinase (EC 2.7.1.1, 2.7.1.2), encoded by g3433.
- D-glucose-6-phosphate ⇌ beta-D-fructofuranose 6-phosphate in the system. phosphohexose isomerase;phosphoglucose isomerase;glucose-6-phosphate isomerase;Glucose-6-phosphate isomerase;glucose 6-phosphate isomerase (EC 5.3.1.9), encoded by g0457 or g3393.
- ATP + beta-D-fructofuranose → ADP + beta-D-fructofuranose 6-phosphate + H+ in the system. fructokinase;ATP:D-fructose 6-phosphotransferase;manno(fructo)kinase (EC 2.7.1.4), encoded by g3431.

Genes: g3433, g3431, g0457, g3393